Bacillus_subtilis_subsp__subtilis_str__168_SEED_model (cdanielmachado/carveme_paper): Sphingolipid metabolism
Organism: Bacillus subtilis
4 reactions and 6 genes.
The model file names no subsystems; reactions are grouped by the subsystem or pathway that their identifiers have in BiGG, VMH, KEGG or MetaCyc, so a group may be only a fragment of its pathway.

1. beta-D-Galactosyl-1,4-beta-D-glucosylceramide galactohydrolase, EC 3.2.1.23
   H2O + LacCer <=> Galactose + Glucocerebroside  (cytosol_0)
   Genes: ganA [BSU34130] or rhgZ [BSU07080]

2. beta-D-Galactosyl-1,4-beta-D-glucosylceramide galactohydrolase, EC 3.2.1.23
   H2O + LacCer <=> beta D-Galactose + Glucocerebroside  (cytosol_0)
   Genes: ganA [BSU34130] or rhgZ [BSU07080]

3. Sphingomyelin cholinephosphohydrolase, EC 3.1.4.12
   H2O + Sphingomyelin <=> H+ + Ceramide + Phosphocholine  (cytosol_0)
   Genes: yfkN [BSU07840]

4. Acylneuraminyl hydrolase, EC 3.2.1.18
   Neu5Ac + Cerebroside <=> H2O + GM4  (cytosol_0)
   Genes: gmuD [BSU05840] or bglC [BSU03410] or bglH [BSU39260]

Genes: ganA, rhgZ, yfkN, gmuD, bglC, bglH